A KEGG organism pathway
Organism: Staphylococcus aureus subsp. aureus USA300_FPR3757 (CA-MRSA) (Prokaryotes > Bacteria > Bacilli > Staphylococcus)
Projected from a reference pathway through KEGG orthologs, so not all of it need apply to this organism.

[Reaction sequence 1]
(1) GTP => 2,5-Diamino-6-(5-phospho-D-ribosylamino)pyrimidin-4(3H)-one. GTP + 4 H2O <=> Formate + 2,5-Diamino-6-(5-phospho-D-ribosylamino)pyrimidin-4(3H)-one + 2 Orthophosphate (R00425, EC 3.5.4.25). Catalysed by 3,4-dihydroxy 2-butanone 4-phosphate synthase / GTP cyclohydrolase II: ribBA (SAUSA300_1713).
(2) 2,5-Diamino-6-(5-phospho-D-ribosylamino)pyrimidin-4(3H)-one => 5-Amino-6-(5'-phosphoribosylamino)uracil. 2,5-Diamino-6-(5-phospho-D-ribosylamino)pyrimidin-4(3H)-one + H2O <=> 5-Amino-6-(5'-phosphoribosylamino)uracil + Ammonia (R03459, EC 3.5.4.26). Catalysed by diaminohydroxyphosphoribosylaminopyrimidine deaminase / 5-amino-6-(5-phosphoribosylamino)uracil reductase: ribD (SAUSA300_1715).
(3) 5-Amino-6-(5'-phosphoribosylamino)uracil => 5-Amino-6-(5'-phospho-D-ribitylamino)uracil. 5-Amino-6-(5'-phospho-D-ribitylamino)uracil + NADP+ <=> 5-Amino-6-(5'-phosphoribosylamino)uracil + NADPH + H+ (R03458, EC 1.1.1.193). Catalysed by diaminohydroxyphosphoribosylaminopyrimidine deaminase / 5-amino-6-(5-phosphoribosylamino)uracil reductase: ribD.
(4) 5-Amino-6-(5'-phospho-D-ribitylamino)uracil => 5-Amino-6-(1-D-ribitylamino)uracil. 5-Amino-6-(5'-phospho-D-ribitylamino)uracil + H2O <=> 5-Amino-6-(1-D-ribitylamino)uracil + Orthophosphate (R07280, EC 3.1.3.104). Catalysed by 5-amino-6-(5-phospho-D-ribitylamino)uracil phosphatase: SAUSA300_0874.
(5) New starting compound: D-Ribulose 5-phosphate => L-3,4-Dihydroxybutan-2-one 4-phosphate. D-Ribulose 5-phosphate <=> L-3,4-Dihydroxybutan-2-one 4-phosphate + Formate (R07281, EC 4.1.99.12). Catalysed by 3,4-dihydroxy 2-butanone 4-phosphate synthase / GTP cyclohydrolase II: ribBA.
(6) 5-Amino-6-(1-D-ribitylamino)uracil + L-3,4-Dihydroxybutan-2-one 4-phosphate => 6,7-Dimethyl-8-(D-ribityl)lumazine. 5-Amino-6-(1-D-ribitylamino)uracil + L-3,4-Dihydroxybutan-2-one 4-phosphate <=> 6,7-Dimethyl-8-(D-ribityl)lumazine + 2 H2O + Orthophosphate (R04457, EC 2.5.1.78). Catalysed by 6,7-dimethyl-8-ribityllumazine synthase: ribH (SAUSA300_1712).
(7) 6,7-Dimethyl-8-(D-ribityl)lumazine => Riboflavin. 2 6,7-Dimethyl-8-(D-ribityl)lumazine <=> Riboflavin + 5-Amino-6-(1-D-ribitylamino)uracil (R00066, EC 2.5.1.9). Catalysed by riboflavin synthase: ribE (SAUSA300_1714).
(8) Riboflavin => FMN. ATP + Riboflavin <=> ADP + FMN (R00549, EC 2.7.1.26). Catalysed by riboflavin kinase / FMN adenylyltransferase: ribF (SAUSA300_1165).
(9) FMN => FAD. ATP + FMN <=> Diphosphate + FAD (R00161, EC 2.7.7.2). Catalysed by riboflavin kinase / FMN adenylyltransferase: ribF.

[Reaction sequence 2]
(1) Chorismate <=> Isochorismate (R01717, EC 5.4.4.2). Catalysed by menaquinone-specific isochorismate synthase: SAUSA300_0945.
(2) Isochorismate => 2-Succinyl-5-enolpyruvyl-6-hydroxy-3-cyclohexene-1-carboxylate. Isochorismate + 2-Oxoglutarate <=> 2-Succinyl-5-enolpyruvyl-6-hydroxy-3-cyclohexene-1-carboxylate + CO2 (R08165, EC 2.2.1.9). Catalysed by 2-succinyl-5-enolpyruvyl-6-hydroxy-3-cyclohexene-1-carboxylate synthase: menD (SAUSA300_0946).
(3) 2-Succinyl-5-enolpyruvyl-6-hydroxy-3-cyclohexene-1-carboxylate => (1R,6R)-6-Hydroxy-2-succinylcyclohexa-2,4-diene-1-carboxylate. 2-Succinyl-5-enolpyruvyl-6-hydroxy-3-cyclohexene-1-carboxylate <=> (1R,6R)-6-Hydroxy-2-succinylcyclohexa-2,4-diene-1-carboxylate + Pyruvate (R08166, EC 4.2.99.20). Catalysed by 2-succinyl-6-hydroxy-2,4-cyclohexadiene-1-carboxylate synthase: SAUSA300_0947.
(4) (1R,6R)-6-Hydroxy-2-succinylcyclohexa-2,4-diene-1-carboxylate => 2-Succinylbenzoate. 2-Succinylbenzoate + H2O <=> (1R,6R)-6-Hydroxy-2-succinylcyclohexa-2,4-diene-1-carboxylate (R04031, EC 4.2.1.113). Catalysed by o-succinylbenzoate synthase: menC (SAUSA300_1735).
(5) 2-Succinylbenzoate => 2-Succinylbenzoyl-CoA. ATP + 2-Succinylbenzoate + CoA <=> AMP + Diphosphate + 2-Succinylbenzoyl-CoA (R04030, EC 6.2.1.26). Catalysed by o-succinylbenzoate---CoA ligase: menE (SAUSA300_1737).
(6) 2-Succinylbenzoyl-CoA => 1,4-Dihydroxy-2-naphthoyl-CoA. 2-Succinylbenzoyl-CoA <=> 1,4-Dihydroxy-2-naphthoyl-CoA + H2O (R07263, EC 4.1.3.36). Catalysed by naphthoate synthase: menB (SAUSA300_0948).
(7) 1,4-Dihydroxy-2-naphthoyl-CoA => 1,4-Dihydroxy-2-naphthoate. 1,4-Dihydroxy-2-naphthoyl-CoA + H2O <=> 1,4-Dihydroxy-2-naphthoate + CoA (R07262, EC 3.1.2.28). Catalysed by 1,4-dihydroxy-2-naphthoyl-CoA hydrolase: SAUSA300_0847.
(8) 1,4-Dihydroxy-2-naphthoate + all-trans-Polyprenyl diphosphate => Demethylmenaquinol. all-trans-Polyprenyl diphosphate + 1,4-Dihydroxy-2-naphthoate <=> Demethylmenaquinol + Diphosphate + CO2 (R10757, EC 2.5.1.74). Catalysed by 1,4-dihydroxy-2-naphthoate polyprenyltransferase: menA (SAUSA300_0944).
(9) Demethylmenaquinol => Menaquinol. Demethylmenaquinol + S-Adenosyl-L-methionine <=> Menaquinol + S-Adenosyl-L-homocysteine (R09736, EC 2.1.1.163). Catalysed by demethylmenaquinone methyltransferase / 2-methoxy-6-polyprenyl-1,4-benzoquinol methylase: ubiE (SAUSA300_1360).

[Reaction sequence 3]
(1) L-Glutamyl-tRNA(Glu) => (S)-4-Amino-5-oxopentanoate. L-Glutamyl-tRNA(Glu) + NADPH + H+ <=> (S)-4-Amino-5-oxopentanoate + tRNA(Glu) + NADP+ (R04109, EC 1.2.1.70). Catalysed by glutamyl-tRNA reductase: hemA (SAUSA300_1619).
(2) (S)-4-Amino-5-oxopentanoate => 5-Aminolevulinate. 5-Aminolevulinate <=> (S)-4-Amino-5-oxopentanoate (R02272, EC 5.4.3.8). Catalysed by glutamate-1-semialdehyde 2,1-aminomutase: hemL (SAUSA300_1614), hemL (SAUSA300_1845).
(3) 5-Aminolevulinate => Porphobilinogen. 2 5-Aminolevulinate <=> Porphobilinogen + 2 H2O (R00036, EC 4.2.1.24). Catalysed by porphobilinogen synthase: hemB (SAUSA300_1615).
(4) Porphobilinogen => Hydroxymethylbilane. 4 Porphobilinogen + H2O <=> Hydroxymethylbilane + 4 Ammonia (R00084, EC 2.5.1.61). Catalysed by hydroxymethylbilane synthase: hemC (SAUSA300_1617).
(5) Hydroxymethylbilane => Uroporphyrinogen III. Hydroxymethylbilane <=> Uroporphyrinogen III + H2O (R03165, EC 4.2.1.75). Catalysed by uroporphyrinogen-III synthase: hemD (SAUSA300_1616).
(6) Uroporphyrinogen III => Coproporphyrinogen III. Uroporphyrinogen III <=> Coproporphyrinogen III + 4 CO2 (R03197, EC 4.1.1.37). Catalysed by uroporphyrinogen decarboxylase: hemE (SAUSA300_1783).
(7) Coproporphyrinogen III => Coproporphyrin III. Coproporphyrinogen III + 3 Oxygen <=> Coproporphyrin III + 3 Hydrogen peroxide (R04178, EC 1.3.3.15). Catalysed by protoporphyrinogen/coproporphyrinogen III oxidase: hemG (SAUSA300_1781).
(8) Coproporphyrin III => Fe-coproporphyrin III. Fe-coproporphyrin III + 2 H+ <=> Coproporphyrin III + Fe2+ (R11329, EC 4.99.1.9). Catalysed by protoporphyrin/coproporphyrin ferrochelatase: hemH (SAUSA300_1782).
(9) Fe-coproporphyrin III => Heme. Fe-coproporphyrin III + 2 Hydrogen peroxide <=> Heme + 2 CO2 + 4 H2O (R11522, EC 1.3.98.5). Catalysed by hydrogen peroxide-dependent heme synthase: SAUSA300_0569.

[Reaction sequence 4 (genes listed for only part of it)]
(1) GTP => Formamidopyrimidine nucleoside triphosphate. GTP + H2O <=> Formamidopyrimidine nucleoside triphosphate (R00428, EC 3.5.4.16). Catalysed by GTP cyclohydrolase IB: SAUSA300_0551.
(2) Formamidopyrimidine nucleoside triphosphate => 2,5-Diaminopyrimidine nucleoside triphosphate. Formamidopyrimidine nucleoside triphosphate + H2O <=> 2,5-Diaminopyrimidine nucleoside triphosphate + Formate (R05046, EC 3.5.4.16). Catalysed by GTP cyclohydrolase IB: SAUSA300_0551.
(3) 2,5-Diaminopyrimidine nucleoside triphosphate <=> 2,5-Diamino-6-(5'-triphosphoryl-3',4'-trihydroxy-2'-oxopentyl)-amino-4-oxopyrimidine (R05048, EC 3.5.4.16). Catalysed by GTP cyclohydrolase IB: SAUSA300_0551.
(4) 2,5-Diamino-6-(5'-triphosphoryl-3',4'-trihydroxy-2'-oxopentyl)-amino-4-oxopyrimidine => 7,8-Dihydroneopterin 3'-triphosphate. 7,8-Dihydroneopterin 3'-triphosphate + H2O <=> 2,5-Diamino-6-(5'-triphosphoryl-3',4'-trihydroxy-2'-oxopentyl)-amino-4-oxopyrimidine (R04639, EC 3.5.4.16). Catalysed by GTP cyclohydrolase IB: SAUSA300_0551.
(5) 7,8-Dihydroneopterin 3'-triphosphate => Dihydroneopterin phosphate. Reaction R04638. No gene is listed for this step.
(6) Dihydroneopterin phosphate => 7,8-Dihydroneopterin. Reaction R04621. No gene is listed for this step.
- Alternative to steps 5-6: 7,8-Dihydroneopterin 3'-triphosphate => 7,8-Dihydroneopterin. 7,8-Dihydroneopterin 3'-triphosphate + 3 H2O <=> 7,8-Dihydroneopterin + 3 Orthophosphate (R04620, EC 3.1.3.1). Catalysed by alkaline phosphatase: phoB (SAUSA300_2561).
(7) 7,8-Dihydroneopterin => 6-(Hydroxymethyl)-7,8-dihydropterin. 7,8-Dihydroneopterin <=> Glycolaldehyde + 6-(Hydroxymethyl)-7,8-dihydropterin (R03504, EC 4.1.2.25). Catalysed by 7,8-dihydroneopterin aldolase/epimerase/oxygenase: folB (SAUSA300_0493).
(8) 6-(Hydroxymethyl)-7,8-dihydropterin => 6-Hydroxymethyl-7,8-dihydropterin diphosphate. ATP + 6-(Hydroxymethyl)-7,8-dihydropterin <=> AMP + 6-Hydroxymethyl-7,8-dihydropterin diphosphate (R03503, EC 2.7.6.3). Catalysed by 2-amino-4-hydroxy-6-hydroxymethyldihydropteridine diphosphokinase: folK (SAUSA300_0494).
(9) From the product of step 7: 6-(Hydroxymethyl)-7,8-dihydropterin => Dihydropteroate. 6-(Hydroxymethyl)-7,8-dihydropterin + 4-Aminobenzoate <=> Dihydropteroate + H2O (R03066, EC 2.5.1.15). Catalysed by dihydropteroate synthase: folP (SAUSA300_0492).
(10) From the product of step 8: 6-Hydroxymethyl-7,8-dihydropterin diphosphate => Dihydropteroate. 6-Hydroxymethyl-7,8-dihydropterin diphosphate + 4-Aminobenzoate <=> Diphosphate + Dihydropteroate (R03067, EC 2.5.1.15). Catalysed by dihydropteroate synthase: folP.
(11) Dihydropteroate => Dihydrofolate. ATP + Dihydropteroate + L-Glutamate <=> ADP + Orthophosphate + Dihydrofolate (R02237, EC 6.3.2.12, 6.3.2.17). Catalysed by dihydrofolate synthase / folylpolyglutamate synthase: folC (SAUSA300_1610).
(12) Dihydrofolate <=> Tetrahydrofolate. Tetrahydrofolate + NAD+ <=> Dihydrofolate + NADH + H+ (R00936, EC 1.5.1.3). Catalysed by dihydrofolate reductase: folA (SAUSA300_1319). Alternatively: Tetrahydrofolate + NADP+ <=> Dihydrofolate + NADPH + H+ (R00939, EC 1.5.1.3). Catalysed by dihydrofolate reductase: folA.

[Reaction sequence 5]
(1) UMP <=> UDP. ATP + UMP <=> ADP + UDP (R00158, EC 2.7.4.22). Catalysed by uridylate kinase: pyrH (SAUSA300_1151).
(2) UDP <=> UTP. ATP + UDP <=> ADP + UTP (R00156, EC 2.7.4.6). Catalysed by nucleoside-diphosphate kinase: ndk (SAUSA300_1358).
(3) UTP => CTP. ATP + UTP + Ammonia <=> ADP + Orthophosphate + CTP (R00571, EC 6.3.4.2). Catalysed by CTP synthase: pyrG (SAUSA300_2081). Alternatively: ATP + UTP + L-Glutamine + H2O <=> ADP + Orthophosphate + CTP + L-Glutamate (R00573, EC 6.3.4.2). Catalysed by CTP synthase: pyrG.
(4) CTP <=> CDP. ATP + CDP <=> ADP + CTP (R00570, EC 2.7.4.6). Catalysed by nucleoside-diphosphate kinase: ndk.

[Reaction sequence 6]
(1) L-Valine <=> 3-Methyl-2-oxobutanoic acid. L-Valine + 2-Oxoglutarate <=> 3-Methyl-2-oxobutanoic acid + L-Glutamate (R01214, EC 2.6.1.42). Catalysed by branched-chain amino acid aminotransferase: ilvE (SAUSA300_0539).
(2) 3-Methyl-2-oxobutanoic acid => 2-Dehydropantoate. 5,10-Methylenetetrahydrofolate + 3-Methyl-2-oxobutanoic acid + H2O <=> Tetrahydrofolate + 2-Dehydropantoate (R01226, EC 2.1.2.11). Catalysed by 3-methyl-2-oxobutanoate hydroxymethyltransferase: panB (SAUSA300_2534).
(3) 2-Dehydropantoate => (R)-Pantoate. (R)-Pantoate + NADP+ <=> 2-Dehydropantoate + NADPH + H+ (R02472, EC 1.1.1.169). Catalysed by 2-dehydropantoate 2-reductase: panE (SAUSA300_2388), panE (SAUSA300_2535).
(4) New starting compound: L-Aspartate => beta-Alanine. L-Aspartate <=> beta-Alanine + CO2 (R00489, EC 4.1.1.11). Catalysed by aspartate 1-decarboxylase: panD (SAUSA300_2532).
(5) (R)-Pantoate + beta-Alanine => Pantothenate. ATP + (R)-Pantoate + beta-Alanine <=> AMP + Diphosphate + Pantothenate (R02473, EC 6.3.2.1). Catalysed by pantoate--beta-alanine ligase: panC (SAUSA300_2533).

[Reaction sequence 7]
(1) Pantothenate => D-4'-Phosphopantothenate. ATP + Pantothenate <=> ADP + D-4'-Phosphopantothenate (R03018, EC 2.7.1.33). Catalysed by type II pantothenate kinase: coaA (SAUSA300_2084).
(2) D-4'-Phosphopantothenate => (R)-4'-Phosphopantothenoyl-L-cysteine. CTP + D-4'-Phosphopantothenate + L-Cysteine <=> CMP + Diphosphate + (R)-4'-Phosphopantothenoyl-L-cysteine (R04231, EC 6.3.2.5). Catalysed by phosphopantothenoylcysteine decarboxylase / phosphopantothenate---cysteine ligase: coaBC (SAUSA300_1104).
(3) (R)-4'-Phosphopantothenoyl-L-cysteine => Pantetheine 4'-phosphate. (R)-4'-Phosphopantothenoyl-L-cysteine <=> Pantetheine 4'-phosphate + CO2 (R03269, EC 4.1.1.36). Catalysed by phosphopantothenoylcysteine decarboxylase / phosphopantothenate---cysteine ligase: coaBC.
(4) Pantetheine 4'-phosphate => Dephospho-CoA. ATP + Pantetheine 4'-phosphate <=> Diphosphate + Dephospho-CoA (R03035, EC 2.7.7.3). Catalysed by pantetheine-phosphate adenylyltransferase: coaD (SAUSA300_1024).
(5) Dephospho-CoA => CoA. ATP + Dephospho-CoA <=> ADP + CoA (R00130, EC 2.7.1.24). Catalysed by dephospho-CoA kinase: coaE (SAUSA300_1634).

[Reaction sequence 8]
(1) Pimeloyl-[acyl-carrier protein] => 8-Amino-7-oxononanoate. Pimeloyl-[acyl-carrier protein] + L-Alanine <=> 8-Amino-7-oxononanoate + Acyl-carrier protein + CO2 (R10124, EC 2.3.1.47). Catalysed by 8-amino-7-oxononanoate synthase: SAUSA300_2370.
(2) New starting compound: Pimeloyl-CoA => 8-Amino-7-oxononanoate. Pimeloyl-CoA + L-Alanine <=> 8-Amino-7-oxononanoate + CoA + CO2 (R03210, EC 2.3.1.47). Catalysed by 8-amino-7-oxononanoate synthase: SAUSA300_2370.
(3) 8-Amino-7-oxononanoate => 7,8-Diaminononanoate. S-Adenosyl-L-methionine + 8-Amino-7-oxononanoate <=> S-Adenosyl-4-methylthio-2-oxobutanoate + 7,8-Diaminononanoate (R03231, EC 2.6.1.62). Catalysed by adenosylmethionine---8-amino-7-oxononanoate aminotransferase: bioA (SAUSA300_2372).
(4) 7,8-Diaminononanoate => Dethiobiotin. ATP + 7,8-Diaminononanoate + CO2 <=> ADP + Orthophosphate + Dethiobiotin (R03182, EC 6.3.3.3). Catalysed by dethiobiotin synthetase: bioD (SAUSA300_2373).
(5) Dethiobiotin => Biotin. Dethiobiotin + Sulfur donor + 2 S-Adenosyl-L-methionine + 2 e- + 2 H+ <=> Biotin + 2 L-Methionine + 2 5'-Deoxyadenosine (R01078, EC 2.8.1.6). Catalysed by biotin synthase: bioB (SAUSA300_2371).

[Reaction sequence 9]
(1) GTP => (8S)-3',8-Cyclo-7,8-dihydroguanosine 5'-triphosphate. GTP + S-Adenosyl-L-methionine + Reduced acceptor <=> (8S)-3',8-Cyclo-7,8-dihydroguanosine 5'-triphosphate + 5'-Deoxyadenosine + L-Methionine + Acceptor (R09394, EC 4.1.99.22). Catalysed by GTP 3',8-cyclase: moaA (SAUSA300_2219).
(2) (8S)-3',8-Cyclo-7,8-dihydroguanosine 5'-triphosphate => Precursor Z. (8S)-3',8-Cyclo-7,8-dihydroguanosine 5'-triphosphate + H2O <=> Precursor Z + Diphosphate (R11372, EC 4.6.1.17). Catalysed by cyclic pyranopterin monophosphate synthase: moaC (SAUSA300_2225).
(3) Precursor Z => Molybdopterin. Precursor Z + 2 Thiocarboxy-[sulfur-carrier protein] <=> Molybdopterin + 2 Sulfur-carrier protein (R09395, EC 2.8.1.12). Catalysed by molybdopterin synthase catalytic subunit: moaE (SAUSA300_2222).
(4) Molybdopterin => Adenylated molybdopterin. ATP + Molybdopterin <=> Diphosphate + Adenylated molybdopterin (R09726, EC 2.7.7.75). Catalysed by molybdopterin adenylyltransferase: moaB (SAUSA300_2226).
(5) Adenylated molybdopterin => Molybdoenzyme molybdenum cofactor. Adenylated molybdopterin + Molybdate <=> Molybdoenzyme molybdenum cofactor + AMP + H2O (R09735, EC 2.10.1.1). Catalysed by molybdopterin molybdotransferase: moeA (SAUSA300_2224).

[Reaction sequence 10]
(1) IMP => N6-(1,2-Dicarboxyethyl)-AMP. GTP + IMP + L-Aspartate <=> GDP + Orthophosphate + N6-(1,2-Dicarboxyethyl)-AMP (R01135, EC 6.3.4.4). Catalysed by adenylosuccinate synthase: purA (SAUSA300_0017).
(2) N6-(1,2-Dicarboxyethyl)-AMP => AMP. N6-(1,2-Dicarboxyethyl)-AMP <=> Fumarate + AMP (R01083, EC 4.3.2.2). Catalysed by adenylosuccinate lyase: purB (SAUSA300_1889).
(3) AMP => ADP. ATP + AMP <=> 2 ADP (R00127, EC 2.7.4.3). Catalysed by adenylate kinase: adk (SAUSA300_2183).
(4) ADP => ATP. ATP + NDP <=> ADP + Nucleoside triphosphate (R00331, EC 2.7.4.6). Catalysed by nucleoside-diphosphate kinase: ndk.

[Reaction sequence 11]
(1) Tetrahydrofolate => 5,10-Methylenetetrahydrofolate. 5,10-Methylenetetrahydrofolate + Glycine + H2O <=> Tetrahydrofolate + L-Serine (R00945, EC 2.1.2.1). Catalysed by glycine hydroxymethyltransferase: glyA (SAUSA300_2067).
(2) 5,10-Methylenetetrahydrofolate <=> 5,10-Methenyltetrahydrofolate. 5,10-Methylenetetrahydrofolate + NADP+ <=> 5,10-Methenyltetrahydrofolate + NADPH (R01220, EC 1.5.1.5). Catalysed by methylenetetrahydrofolate dehydrogenase (NADP+) / methenyltetrahydrofolate cyclohydrolase: folD (SAUSA300_0965).
(3) 5,10-Methenyltetrahydrofolate <=> 10-Formyltetrahydrofolate. 5,10-Methenyltetrahydrofolate + H2O <=> 10-Formyltetrahydrofolate + H+ (R01655, EC 3.5.4.9). Catalysed by methylenetetrahydrofolate dehydrogenase (NADP+) / methenyltetrahydrofolate cyclohydrolase: folD.
(4) 10-Formyltetrahydrofolate => Tetrahydrofolate. Tetrahydrofolate + Formate + ATP <=> ADP + Orthophosphate + 10-Formyltetrahydrofolate (R00943, EC 6.3.4.3). Catalysed by formate--tetrahydrofolate ligase: fhs (SAUSA300_1678).

[Reaction sequence 12]
(1) Octanoyl-[acp] => [Glycine cleavage system H]-N6-octanoyl-L-lysine. Octanoyl-[acp] + Glycine cleavage system H <=> [Glycine cleavage system H]-N6-octanoyl-L-lysine + Acyl-carrier protein (R12428, EC 2.3.1.181). Catalysed by lipoyl(octanoyl) transferase: SAUSA300_1494.
(2) [Glycine cleavage system H]-N6-octanoyl-L-lysine => Dihydrolipoylprotein. [Glycine cleavage system H]-N6-octanoyl-L-lysine + [Fe-S] cluster scaffold protein carrying a [4Fe-4S]2+ cluster + 2 S-Adenosyl-L-methionine + 2 Reduced [2Fe-2S] ferredoxin + 8 H+ <=> Dihydrolipoylprotein + [Fe-S] cluster scaffold protein + 2 Hydrogen sulfide + 4 Fe2+ + 2 L-Methionine + 2 5'-Deoxyadenosine + 2 Oxidized [2Fe-2S] ferredoxin (R12424, EC 2.8.1.8). Catalysed by lipoyl synthase: lipA (SAUSA300_0829).
(3) Dihydrolipoylprotein => Enzyme N6-(dihydrolipoyl)lysine. Dihydrolipoylprotein + Lipoyl-carrier protein E2 <=> Glycine cleavage system H + Enzyme N6-(dihydrolipoyl)lysine (R12432, EC 2.3.1.204). Catalysed by lipoyl-[GcvH]:protein N-lipoyltransferase: SAUSA300_0571.

[Reaction sequence 13 (genes listed for only part of it)]
(1) L-Glutamate => L-Glutamyl-tRNA(Glu). tRNA(Glu) + L-Glutamate + ATP <=> L-Glutamyl-tRNA(Glu) + Diphosphate + AMP (R05578, EC 6.1.1.24). Catalysed by nondiscriminating glutamyl-tRNA synthetase: gltX (SAUSA300_0513).
(2) L-Glutamyl-tRNA(Glu) => (S)-4-Amino-5-oxopentanoate. Reaction R04109 (hemA), as in step 1 of reaction sequence 3.
(3) (S)-4-Amino-5-oxopentanoate => 5-Aminolevulinate. Reaction R02272 (hemL), as in step 2 of reaction sequence 3.
(4) 5-Aminolevulinate => Porphobilinogen. Reaction R00036 (hemB), as in step 3 of reaction sequence 3.
(5) Porphobilinogen => Hydroxymethylbilane. Reaction R00084 (hemC), as in step 4 of reaction sequence 3.
(6) Hydroxymethylbilane => Uroporphyrinogen III. Reaction R03165 (hemD), as in step 5 of reaction sequence 3.
(7) Uroporphyrinogen III => Coproporphyrinogen III. Reaction R03197 (hemE), as in step 6 of reaction sequence 3.
(8) Coproporphyrinogen III => Protoporphyrinogen IX. Reaction R03220 or R06895. No gene is listed for this step.
(9) Protoporphyrinogen IX => Protoporphyrin. Protoporphyrinogen IX + 3 Oxygen <=> Protoporphyrin + 3 Hydrogen peroxide (R03222, EC 1.3.3.4). Catalysed by protoporphyrinogen/coproporphyrinogen III oxidase: hemG.
(10) Protoporphyrin => Heme. Protoporphyrin + Fe2+ <=> Heme + 2 H+ (R00310, EC 4.98.1.1). Catalysed by protoporphyrin/coproporphyrin ferrochelatase: hemH.

[Reaction sequence 14 (genes listed for only part of it)]
(1) Malonyl-[acyl-carrier protein] => Malonyl-[acp] methyl ester. Reaction R09543. No gene is listed for this step.
(2) Malonyl-[acp] methyl ester => 3-Ketoglutaryl-[acp] methyl ester. Malonyl-[acp] methyl ester + Malonyl-[acyl-carrier protein] <=> 3-Ketoglutaryl-[acp] methyl ester + CO2 + Acyl-carrier protein (R10115, EC 2.3.1.179). Catalysed by 3-oxoacyl-[acyl-carrier-protein] synthase II: fabF (SAUSA300_0886).
(3) 3-Ketoglutaryl-[acp] methyl ester => 3-Hydroxyglutaryl-[acp] methyl ester. 3-Ketoglutaryl-[acp] methyl ester + NADPH + H+ <=> 3-Hydroxyglutaryl-[acp] methyl ester + NADP+ (R10116, EC 1.1.1.100). Catalysed by 3-oxoacyl-[acyl-carrier protein] reductase: fabG (SAUSA300_1124), SAUSA300_1173.
(4) 3-Hydroxyglutaryl-[acp] methyl ester => Enoylglutaryl-[acp] methyl ester. 3-Hydroxyglutaryl-[acp] methyl ester <=> Enoylglutaryl-[acp] methyl ester + H2O (R10117, EC 4.2.1.59). Catalysed by 3-hydroxyacyl-[acyl-carrier-protein] dehydratase: fabZ (SAUSA300_2054).
(5) Enoylglutaryl-[acp] methyl ester => Glutaryl-[acp] methyl ester. Enoylglutaryl-[acp] methyl ester + NADPH + H+ <=> Glutaryl-[acp] methyl ester + NADP+ (R10118, EC 1.3.1.10). Catalysed by enoyl-[acyl-carrier protein] reductase I: SAUSA300_0912.
(6) Glutaryl-[acp] methyl ester => 3-Ketopimeloyl-[acp] methyl ester. Glutaryl-[acp] methyl ester + Malonyl-[acyl-carrier protein] <=> 3-Ketopimeloyl-[acp] methyl ester + CO2 + Acyl-carrier protein (R10119, EC 2.3.1.179). Catalysed by 3-oxoacyl-[acyl-carrier-protein] synthase II: fabF.
(7) 3-Ketopimeloyl-[acp] methyl ester => 3-Hydroxypimeloyl-[acp] methyl ester. 3-Ketopimeloyl-[acp] methyl ester + NADPH + H+ <=> 3-Hydroxypimeloyl-[acp] methyl ester + NADP+ (R10120, EC 1.1.1.100). Catalysed by 3-oxoacyl-[acyl-carrier protein] reductase: fabG, SAUSA300_1173.
(8) 3-Hydroxypimeloyl-[acp] methyl ester => Enoylpimeloyl-[acp] methyl ester. 3-Hydroxypimeloyl-[acp] methyl ester <=> Enoylpimeloyl-[acp] methyl ester + H2O (R10121, EC 4.2.1.59). Catalysed by 3-hydroxyacyl-[acyl-carrier-protein] dehydratase: fabZ.
(9) Enoylpimeloyl-[acp] methyl ester => Pimeloyl-[acyl-carrier protein] methyl ester. Enoylpimeloyl-[acp] methyl ester + NADPH + H+ <=> Pimeloyl-[acyl-carrier protein] methyl ester + NADP+ (R10122, EC 1.3.1.10). Catalysed by enoyl-[acyl-carrier protein] reductase I: SAUSA300_0912.
(10) Pimeloyl-[acyl-carrier protein] methyl ester => Pimeloyl-[acyl-carrier protein]. Reaction R09725. No gene is listed for this step.

[Reaction sequence 15 (genes listed for only part of it)]
(1) L-Glutamyl-tRNA(Glu) => (S)-4-Amino-5-oxopentanoate. Reaction R04109 (hemA), as in step 1 of reaction sequence 3.
(2) (S)-4-Amino-5-oxopentanoate => 5-Aminolevulinate. Reaction R02272 (hemL), as in step 2 of reaction sequence 3.
(3) 5-Aminolevulinate => Porphobilinogen. Reaction R00036 (hemB), as in step 3 of reaction sequence 3.
(4) Porphobilinogen => Hydroxymethylbilane. Reaction R00084 (hemC), as in step 4 of reaction sequence 3.
(5) Hydroxymethylbilane => Uroporphyrinogen III. Reaction R03165 (hemD), as in step 5 of reaction sequence 3.
(6) Uroporphyrinogen III => Precorrin 2. 2 S-Adenosyl-L-methionine + Uroporphyrinogen III <=> 2 S-Adenosyl-L-homocysteine + Precorrin 2 (R03194, EC 2.1.1.107). Catalysed by uroporphyrin-III C-methyltransferase: SAUSA300_2344.
(7) Precorrin 2 => Sirohydrochlorin. Precorrin 2 + NAD+ <=> Sirohydrochlorin + NADH + H+ (R03947, EC 1.3.1.76). Catalysed by precorrin-2 dehydrogenase: SAUSA300_2553.
(8) Sirohydrochlorin => Siroheme. Reaction R02864. No gene is listed for this step.

[Reaction sequence 16]
(1) L-Glutamine => Carbamoyl phosphate. 2 ATP + L-Glutamine + HCO3- + H2O <=> 2 ADP + Orthophosphate + L-Glutamate + Carbamoyl phosphate (R00575, EC 6.3.5.5). Catalysed by carbamoyl-phosphate synthase large subunit: carB (SAUSA300_1096); carbamoyl-phosphate synthase small subunit: carA (SAUSA300_1095).
(2) Carbamoyl phosphate => N-Carbamoyl-L-aspartate. Carbamoyl phosphate + L-Aspartate <=> Orthophosphate + N-Carbamoyl-L-aspartate (R01397, EC 2.1.3.2). Catalysed by aspartate carbamoyltransferase catalytic subunit: pyrB (SAUSA300_1093).
(3) N-Carbamoyl-L-aspartate => (S)-Dihydroorotate. (S)-Dihydroorotate + H2O <=> N-Carbamoyl-L-aspartate (R01993, EC 3.5.2.3). Catalysed by dihydroorotase: pyrC (SAUSA300_1094).
(4) (S)-Dihydroorotate => Orotate. (S)-Dihydroorotate + Fumarate <=> Orotate + Succinate (R01867, EC 1.3.98.1). Catalysed by dihydroorotate dehydrogenase (fumarate): pyrD (SAUSA300_2526).
(5) Orotate + 5-Phospho-alpha-D-ribose 1-diphosphate => Orotidine 5'-phosphate. Orotidine 5'-phosphate + Diphosphate <=> Orotate + 5-Phospho-alpha-D-ribose 1-diphosphate (R01870, EC 2.4.2.10). Catalysed by orotate phosphoribosyltransferase: pyrE (SAUSA300_1098).
(6) Orotidine 5'-phosphate => UMP. Orotidine 5'-phosphate <=> UMP + CO2 (R00965, EC 4.1.1.23). Catalysed by orotidine-5'-phosphate decarboxylase: pyrF (SAUSA300_1097).

[Further reactions]
- Adenylyl-[sulfur-carrier protein] => Thiocarboxy-[sulfur-carrier protein]. [Enzyme]-S-sulfanylcysteine + Adenylyl-[sulfur-carrier protein] + Reduced acceptor <=> AMP + Thiocarboxy-[sulfur-carrier protein] + [Enzyme]-cysteine + Acceptor (R07461, EC 2.8.1.4). Catalysed by tRNA uracil 4-sulfurtransferase: thiI (SAUSA300_1661).
- 4-Amino-2-methyl-5-(phosphooxymethyl)pyrimidine => 4-Amino-5-hydroxymethyl-2-methylpyrimidine diphosphate. ATP + 4-Amino-2-methyl-5-(phosphooxymethyl)pyrimidine <=> ADP + 4-Amino-5-hydroxymethyl-2-methylpyrimidine diphosphate (R04509, EC 2.7.4.7). Catalysed by hydroxymethylpyrimidine/phosphomethylpyrimidine kinase: thiD (SAUSA300_2049).
- 4-Amino-5-hydroxymethyl-2-methylpyrimidine diphosphate + 2-(2-Carboxy-4-methylthiazol-5-yl)ethyl phosphate => Thiamin monophosphate. 4-Amino-5-hydroxymethyl-2-methylpyrimidine diphosphate + 2-(2-Carboxy-4-methylthiazol-5-yl)ethyl phosphate <=> Thiamin monophosphate + Diphosphate + CO2 (R10712, EC 2.5.1.3). Catalysed by thiamine-phosphate pyrophosphorylase: thiE (SAUSA300_2047).
- 2-Methoxy-6-all-trans-polyprenyl-1,4-benzoquinol => 5-Methoxy-2-methyl-3-(all-trans-polyprenyl)benzene-1,4-diol. S-Adenosyl-L-methionine + 2-Methoxy-6-all-trans-polyprenyl-1,4-benzoquinol <=> S-Adenosyl-L-homocysteine + 5-Methoxy-2-methyl-3-(all-trans-polyprenyl)benzene-1,4-diol (R09737, EC 2.1.1.201). Catalysed by demethylmenaquinone methyltransferase / 2-methoxy-6-polyprenyl-1,4-benzoquinol methylase: ubiE.
- Nicotinate D-ribonucleotide => Deamino-NAD+. ATP + Nicotinate D-ribonucleotide <=> Diphosphate + Deamino-NAD+ (R03005, EC 2.7.7.18). Catalysed by nicotinate-nucleotide adenylyltransferase: nadD (SAUSA300_1553).
- Deamino-NAD+ => NAD+. ATP + Deamino-NAD+ + Ammonia <=> AMP + Diphosphate + NAD+ (R00189, EC 6.3.1.5). Catalysed by NAD+ synthase: nadE (SAUSA300_1893).
- D-Fructose 6-phosphate => D-Mannose 6-phosphate. D-Mannose 6-phosphate <=> D-Fructose 6-phosphate (R00772, EC 5.3.1.8). Catalysed by mannose-6-phosphate isomerase: manA (SAUSA300_2096), manA (SAUSA300_2577).
- D-Glucose 1-phosphate => UDP-glucose. UTP + D-Glucose 1-phosphate <=> Diphosphate + UDP-glucose (R00289, EC 2.7.7.9). Catalysed by UTP--glucose-1-phosphate uridylyltransferase: galU (SAUSA300_2439).
- Thiamin monophosphate => Thiamine. Thiamin monophosphate + H2O <=> Thiamine + Orthophosphate (R02135, EC 3.1.3.1). Catalysed by alkaline phosphatase: phoB.
- Thiamine => Thiamin diphosphate. ATP + Thiamine <=> AMP + Thiamin diphosphate (R00619, EC 2.7.6.2). Catalysed by thiamine pyrophosphokinase: SAUSA300_1116.
- Pimelate => Pimeloyl-CoA. ATP + Pimelate + CoA <=> AMP + Diphosphate + Pimeloyl-CoA (R03209, EC 6.2.1.14). Catalysed by 6-carboxyhexanoate--CoA ligase: SAUSA300_2369.
- 3-Aminopropanal => beta-Alanine. 3-Aminopropanal + NAD+ + H2O <=> beta-Alanine + NADH + H+ (R00904, EC 1.2.1.3). Catalysed by aldehyde dehydrogenase (NAD+): SAUSA300_0170, SAUSA300_2076.
- 8-Amino-7-(carboxyamino)nonanoate => Dethiobiotin. 8-Amino-7-(carboxyamino)nonanoate + ATP <=> Dethiobiotin + ADP + Orthophosphate (R12934, EC 6.3.3.3). Catalysed by dethiobiotin synthetase: bioD.
- [Lipoyl-carrier protein E2]-N6-octanoyl-L-lysine => Enzyme N6-(dihydrolipoyl)lysine. [Lipoyl-carrier protein E2]-N6-octanoyl-L-lysine + [Fe-S] cluster scaffold protein carrying a [4Fe-4S]2+ cluster + 2 S-Adenosyl-L-methionine + 2 Reduced [2Fe-2S] ferredoxin + 8 H+ <=> Enzyme N6-(dihydrolipoyl)lysine + [Fe-S] cluster scaffold protein + 2 Hydrogen sulfide + 4 Fe2+ + 2 L-Methionine + 2 5'-Deoxyadenosine + 2 Oxidized [2Fe-2S] ferredoxin (R12423, EC 2.8.1.8). Catalysed by lipoyl synthase: lipA.
- D-Ribose 5-phosphate + D-Glyceraldehyde 3-phosphate + L-Glutamine => Pyridoxal phosphate. D-Ribose 5-phosphate + D-Glyceraldehyde 3-phosphate + L-Glutamine <=> Pyridoxal phosphate + L-Glutamate + 3 H2O + Orthophosphate (R10089, EC 4.3.3.6). Catalysed by pyridoxal 5'-phosphate synthase pdxS subunit: SAUSA300_0504; pyridoxal 5'-phosphate synthase pdxT subunit: SAUSA300_0505.
- Chorismate => 4-Amino-4-deoxychorismate. Chorismate + L-Glutamine <=> 4-Amino-4-deoxychorismate + L-Glutamate (R01716, EC 2.6.1.85). Catalysed by para-aminobenzoate synthetase component II: pabA (SAUSA300_0698); para-aminobenzoate synthetase component I: SAUSA300_0699.
- 4-Amino-4-deoxychorismate => 4-Aminobenzoate. 4-Amino-4-deoxychorismate <=> 4-Aminobenzoate + Pyruvate (R05553, EC 4.1.3.38). Catalysed by 4-amino-4-deoxychorismate lyase: SAUSA300_0700.
- Heme => Heme O. Heme + H2O + trans,trans-Farnesyl diphosphate <=> Heme O + Diphosphate (R07411, EC 2.5.1.141). Catalysed by heme o synthase: cyoE (SAUSA300_1016).
- Heme O => Heme A. Heme O + H2O + 2 Acceptor <=> Heme A + 2 Reduced acceptor (R07412, EC 1.17.99.9). Catalysed by heme a synthase: ctaA (SAUSA300_1015).
- GTP => 7,8-Dihydroneopterin 3'-triphosphate. GTP + H2O <=> 7,8-Dihydroneopterin 3'-triphosphate + Formate (R00424, EC 3.5.4.16). Catalysed by GTP cyclohydrolase IB: SAUSA300_0551.
- 7,8-Dihydroneopterin 3'-triphosphate => 6-Pyruvoyltetrahydropterin. 7,8-Dihydroneopterin 3'-triphosphate <=> 6-Pyruvoyltetrahydropterin + Triphosphate (R04286, EC 4.2.3.12). Catalysed by 6-pyruvoyltetrahydropterin/6-carboxytetrahydropterin synthase: SAUSA300_0696.
- 4-Methyl-5-(2-phosphooxyethyl)thiazole + 4-Amino-5-hydroxymethyl-2-methylpyrimidine diphosphate => Thiamin monophosphate. 4-Amino-5-hydroxymethyl-2-methylpyrimidine diphosphate + 4-Methyl-5-(2-phosphooxyethyl)thiazole <=> Diphosphate + Thiamin monophosphate (R03223, EC 2.5.1.3). Catalysed by thiamine-phosphate pyrophosphorylase: thiE.
- NAD+ => NADP+. ATP + NAD+ <=> ADP + NADP+ (R00104, EC 2.7.1.23). Catalysed by NAD+ kinase: SAUSA300_0908.
- Dihydrofolate <=> Folate. Dihydrofolate + NAD+ <=> Folate + NADH + H+ (R02235, EC 1.5.1.3). Catalysed by dihydrofolate reductase: folA.
- Folate => Tetrahydrofolate. Tetrahydrofolate + 2 NAD+ <=> Folate + 2 NADH + 2 H+ (R00937, EC 1.5.1.3). Catalysed by dihydrofolate reductase: folA.
- Tetrahydrofolate <=> THF-L-glutamate. ATP + Tetrahydrofolate + L-Glutamate <=> ADP + Orthophosphate + THF-L-glutamate (R00942, EC 6.3.2.17). Catalysed by dihydrofolate synthase / folylpolyglutamate synthase: folC.
- Folate => Tetrahydrofolate. Tetrahydrofolate + 2 NADP+ <=> Folate + 2 NADPH + 2 H+ (R00940, EC 1.5.1.3). Catalysed by dihydrofolate reductase: folA.
- Dihydrofolate <=> Folate. Dihydrofolate + NADP+ <=> Folate + NADPH + H+ (R02236, EC 1.5.1.3). Catalysed by dihydrofolate reductase: folA.
- Thiamine => 5-(2-Hydroxyethyl)-4-methylthiazole + 4-Amino-5-hydroxymethyl-2-methylpyrimidine. Thiamine + H2O <=> 4-Amino-5-hydroxymethyl-2-methylpyrimidine + 5-(2-Hydroxyethyl)-4-methylthiazole + H+ (R02133, EC 3.5.99.2). Catalysed by thiaminase (transcriptional activator TenA): SAUSA300_2050.
- 4-Amino-5-hydroxymethyl-2-methylpyrimidine => 4-Amino-2-methyl-5-(phosphooxymethyl)pyrimidine. ATP + 4-Amino-5-hydroxymethyl-2-methylpyrimidine <=> ADP + 4-Amino-2-methyl-5-(phosphooxymethyl)pyrimidine (R03471, EC 2.7.1.49). Catalysed by hydroxymethylpyrimidine/phosphomethylpyrimidine kinase: thiD.
- 5-(2-Hydroxyethyl)-4-methylthiazole => 4-Methyl-5-(2-phosphooxyethyl)thiazole. ATP + 5-(2-Hydroxyethyl)-4-methylthiazole <=> ADP + 4-Methyl-5-(2-phosphooxyethyl)thiazole (R04448, EC 2.7.1.50). Catalysed by hydroxyethylthiazole kinase: thiM (SAUSA300_2048).
- Enzyme N6-(dihydrolipoyl)lysine <=> Enzyme N6-(lipoyl)lysine. Enzyme N6-(dihydrolipoyl)lysine + NAD+ <=> Enzyme N6-(lipoyl)lysine + NADH + H+ (R07618, EC 1.8.1.4). Catalysed by dihydrolipoyl dehydrogenase: lpdA (SAUSA300_0996), lpdA (SAUSA300_1467).
- Pyridoxal <=> Pyridoxal phosphate. ATP + Pyridoxal <=> ADP + Pyridoxal phosphate (R00174, EC 2.7.1.35). Catalysed by pyridoxine kinase: thiD (SAUSA300_0562).
- L-Methionine => S-Adenosyl-L-methionine. Orthophosphate + Diphosphate + S-Adenosyl-L-methionine <=> ATP + L-Methionine + H2O (R00177, EC 2.5.1.6). Catalysed by S-adenosylmethionine synthetase: metK (SAUSA300_1730).
- Nicotinate => Nicotinate D-ribonucleotide. Nicotinate D-ribonucleotide + Diphosphate + ADP + Orthophosphate <=> Nicotinate + 5-Phospho-alpha-D-ribose 1-diphosphate + ATP + H2O + H+ (R01724, EC 6.3.4.21). Catalysed by nicotinate phosphoribosyltransferase: SAUSA300_1894.
- Pyridoxine <=> Pyridoxine phosphate. ATP + Pyridoxine <=> ADP + Pyridoxine phosphate (R01909, EC 2.7.1.35). Catalysed by pyridoxine kinase: thiD.
- L-Cysteine => [Enzyme]-S-sulfanylcysteine. [Enzyme]-cysteine + L-Cysteine <=> [Enzyme]-S-sulfanylcysteine + L-Alanine (R07460, EC 2.8.1.7). Catalysed by cysteine desulfurase: SAUSA300_1579, SAUSA300_1662.
- Octanoic acid => [Lipoyl-carrier protein E2]-N6-octanoyl-L-lysine. ATP + Octanoic acid + Lipoyl-carrier protein E2 <=> [Lipoyl-carrier protein E2]-N6-octanoyl-L-lysine + AMP + Diphosphate (R12429, EC 6.3.1.20). Catalysed by lipoate---protein ligase: SAUSA300_0328, SAUSA300_0930.
- 7,8-Dihydrobiopterin => Tetrahydrobiopterin. Tetrahydrobiopterin + NADP+ <=> 7,8-Dihydrobiopterin + NADPH + H+ (R11765, EC 1.5.1.3). Catalysed by dihydrofolate reductase: folA.
- THF-polyglutamate <=> THF-polyglutamate. ATP + THF-polyglutamate(n) + L-Glutamate <=> ADP + Orthophosphate + THF-polyglutamate(n+1) (R04241, EC 6.3.2.17). Catalysed by dihydrofolate synthase / folylpolyglutamate synthase: folC.

The pathway described above: Biosynthesis of cofactors - Staphylococcus aureus subsp. aureus USA300_FPR3757 (CA-MRSA)
KEGG pathway saa01240
Class: Pathway map

[Modules complete in this genome]
- Riboflavin biosynthesis, plants and bacteria, GTP => riboflavin/FMN/FAD (M00125)
- Tetrahydrofolate biosynthesis, GTP => THF (M00126)
- Adenine ribonucleotide biosynthesis, IMP => ADP,ATP (M00049)
- Pyrimidine ribonucleotide biosynthesis, UMP => UDP/UTP,CDP/CTP (M00052)
- C1-unit interconversion, prokaryotes (M00140)
- Menaquinone biosynthesis, chorismate (+ polyprenyl-PP) => menaquinol (M00116)
- Pantothenate biosynthesis, valine/L-aspartate => pantothenate (M00119)
- Coenzyme A biosynthesis, pantothenate => CoA (M00120)
- Biotin biosynthesis, pimeloyl-ACP/CoA => biotin (M00123)
- Biotin biosynthesis, BioW pathway, pimelate => pimeloyl-CoA => biotin (M00577)
- Lipoic acid biosynthesis, animals and bacteria, octanoyl-ACP => dihydrolipoyl-H => dihydrolipoyl-E2 (M00883)
- Molybdenum cofactor biosynthesis, GTP => molybdenum cofactor (M00880)
- Heme biosynthesis, bacteria, glutamyl-tRNA => coproporphyrin III => heme (M00926)
- Pyridoxal phosphate biosynthesis, R5P + glyceraldehyde-3P + glutamine => pyridoxal-P (M00916)
